EMBL GEMs Advenella mimigardefordensis DPN7: Purine and Pyrimidine Biosynthesis
Organism: Advenella mimigardefordensis DPN7
25 reactions and 25 genes.
The model file names no subsystems; reactions are grouped by the subsystem or pathway that their identifiers have in BiGG, VMH, KEGG or MetaCyc, so a group may be only a fragment of its pathway.

1. Adenylosuccinate synthase (ADSS), EC 6.3.4.4
   L-Aspartate + GTP + IMP → N6-(1,2-Dicarboxyethyl)-AMP + GDP + 2 H+ + Phosphate  (cytosol)
   Genes: WP_025372515.1

2. Adenylsuccinate lyase (ADSL1r), EC 4.3.2.2
   N6-(1,2-Dicarboxyethyl)-AMP ⇌ AMP + Fumarate  (cytosol)
   Genes: WP_025373032.1

3. Adenylosuccinate lyase (ADSL2r), EC 4.3.2.2
   (S)-2-[5-Amino-1-(5-phospho-D-ribosyl)imidazole-4-carboxamido]succinate ⇌ 5-Amino-1-(5-Phospho-D-ribosyl)imidazole-4-carboxamide + Fumarate  (cytosol)
   Genes: WP_025373032.1

4. Phosphoribosylaminoimidazolecarboxamide formyltransferase (AICART), EC 2.1.2.3
   10-Formyltetrahydrofolate + 5-Amino-1-(5-Phospho-D-ribosyl)imidazole-4-carboxamide ⇌ 5-Formamido-1-(5-phospho-D-ribosyl)imidazole-4-carboxamide + 5,6,7,8-Tetrahydrofolate  (cytosol)
   Genes: WP_025371727.1

5. IMP cyclohydrolase (IMPC), EC 3.5.4.10
   H2O + IMP ⇌ 5-Formamido-1-(5-phospho-D-ribosyl)imidazole-4-carboxamide  (cytosol)
   Genes: WP_025371727.1

6. Phosphoribosylglycinamide formyltransferase (GARFT), EC 2.1.2.2
   10-Formyltetrahydrofolate + N1-(5-Phospho-D-ribosyl)glycinamide ⇌ N2-Formyl-N1-(5-phospho-D-ribosyl)glycinamide + H+ + 5,6,7,8-Tetrahydrofolate  (cytosol)
   Genes: WP_084458946.1

7. Phosphoribosylformylglycinamidine synthase (PRFGS), EC 6.3.5.3
   ATP + N2-Formyl-N1-(5-phospho-D-ribosyl)glycinamide + L-Glutamine + H2O → ADP + 2-(Formamido)-N1-(5-phospho-D-ribosyl)acetamidine + L-Glutamate + H+ + Phosphate  (cytosol)
   Genes: WP_042071310.1

8. Phosphoribosylaminoimidazole synthase (PRAIS), EC 6.3.3.1
   ATP + 2-(Formamido)-N1-(5-phospho-D-ribosyl)acetamidine → ADP + 5-amino-1-(5-phospho-D-ribosyl)imidazole + 2 H+ + Phosphate  (cytosol)
   Genes: WP_025373350.1

9. Phosphoribosylaminoimidazole carboxylase (AIRC2), EC 6.3.4.18
   5-amino-1-(5-phospho-D-ribosyl)imidazole + ATP + Bicarbonate → 5-phosphoribosyl-5-carboxyaminoimidazole + ADP + H+ + Phosphate  (cytosol)
   Genes: WP_025373486.1

10. Phosphoribosylaminoimidazole carboxylase (mutase rxn) (AIRC3), EC 5.4.99.18
   5-amino-1-(5-phospho-D-ribosyl)imidazole-4-carboxylate ⇌ 5-phosphoribosyl-5-carboxyaminoimidazole  (cytosol)
   Genes: WP_025373487.1

11. Aspartate carbamoyltransferase (ASPCT), EC 2.1.3.2
   L-Aspartate + Carbamoyl phosphate → N-Carbamoyl-L-aspartate + H+ + Phosphate  (cytosol)
   Genes: WP_025373679.1

12. Dihydroorotase (DHORTS), EC 3.5.2.3
   (S)-Dihydroorotate + H2O ⇌ N-Carbamoyl-L-aspartate + H+  (cytosol)
   Genes: WP_025371672.1 or WP_025373678.1 or WP_025373779.1

13. CTP synthase (glutamine) (CTPS2), EC 6.3.4.2
   ATP + L-Glutamine + H2O + UTP → ADP + CTP + L-Glutamate + 2 H+ + Phosphate  (cytosol)
   Genes: WP_025372179.1

14. Dihydoorotic acid dehydrogenase (quinone8) (DHORD2)
   (S)-Dihydroorotate + Ubiquinone-8 → Orotate + Ubiquinol-8  (cytosol)
   Genes: WP_025371744.1

15. Orotate phosphoribosyltransferase (ORPT), EC 2.4.2.10
   Orotidine 5'-phosphate + Diphosphate ⇌ Orotate + 5-Phospho-alpha-D-ribose 1-diphosphate  (cytosol)
   Genes: WP_025371609.1

16. Glutamine phosphoribosyldiphosphate amidotransferase (GLUPRT), EC 2.4.2.14
   L-Glutamine + H2O + 5-Phospho-alpha-D-ribose 1-diphosphate → L-Glutamate + Diphosphate + 5-Phospho-beta-D-ribosylamine  (cytosol)
   Genes: WP_025372641.1

17. Phosphoribosylglycinamide synthase (PRAGSr), EC 6.3.4.13
   ATP + Glycine + 5-Phospho-beta-D-ribosylamine ⇌ ADP + N1-(5-Phospho-D-ribosyl)glycinamide + H+ + Phosphate  (cytosol)
   Genes: WP_025373048.1

18. GAR transformylase-T (GART), EC 2.1.2.-
   ATP + Formate + N1-(5-Phospho-D-ribosyl)glycinamide → ADP + N2-Formyl-N1-(5-phospho-D-ribosyl)glycinamide + H+ + Phosphate  (cytosol)
   Genes: WP_042070882.1

19. Dihydroorotic acid (menaquinone-8) (DHORD5)
   (S)-Dihydroorotate + Menaquinone 8 → Menaquinol 8 + Orotate  (cytosol)
   Genes: WP_025371744.1 or (WP_025373896.1 and WP_025373897.1)

20. Dihydoorotic acid dehydrogenase  irreversible (DHORDi), EC 1.3.99.11
   (S)-Dihydroorotate + O2 → Hydrogen peroxide + Orotate  (cytosol)
   Genes: WP_025371744.1 or (WP_025373896.1 and WP_025373897.1)

21. IMP dehydrogenase (IMPD), EC 1.1.1.205
   H2O + IMP + NAD+ → H+ + NADH + Xanthosine 5'-phosphate  (cytosol)
   Genes: WP_025372879.1

22. GMP synthase (GMPS), EC 6.3.5.2
   ATP + Ammonium + Xanthosine 5'-phosphate → AMP + GMP + 2 H+ + Diphosphate  (cytosol)
   Genes: WP_025372817.1

23. GMP synthase (GMPS2), EC 6.3.5.2
   ATP + L-Glutamine + H2O + Xanthosine 5'-phosphate → AMP + L-Glutamate + GMP + 2 H+ + Diphosphate  (cytosol)
   Genes: WP_025372817.1 or WP_025372877.1

24. Orotidine-5'-phosphate decarboxylase (OMPDC), EC 4.1.1.23
   H+ + Orotidine 5'-phosphate → CO2 + UMP  (cytosol)
   Genes: WP_025373940.1

25. Phosphoribosylaminoimidazolesuccinocarboxamide synthase (PRASCSi), EC 6.3.2.6
   5-amino-1-(5-phospho-D-ribosyl)imidazole-4-carboxylate + L-Aspartate + ATP → (S)-2-[5-Amino-1-(5-phospho-D-ribosyl)imidazole-4-carboxamido]succinate + ADP + H+ + Phosphate  (cytosol)
   Genes: WP_025373488.1

Genes: WP_025373032.1, WP_025372515.1, WP_025371727.1, WP_025373486.1, WP_025373487.1, WP_025373679.1, WP_025372179.1, WP_025371744.1, WP_025373896.1, WP_025373897.1, WP_025371672.1, WP_025373678.1, WP_025373779.1, WP_084458946.1, WP_042070882.1, WP_025372641.1, WP_025372817.1, WP_025372877.1, WP_025372879.1, WP_025373940.1, WP_025371609.1, WP_025373048.1, WP_025373350.1, WP_025373488.1, WP_042071310.1